One subsystem of AGORA2 Escherichia coli 9 1649, a genome-scale metabolic model of Escherichia coli 9 1649, version 2.01: 6 reactions and 2 genes.

1. 7-alpha-hydroxysteroid dehydrogenase
   Cholate + NAD+ <=> 3alpha,12alpha-Dihydroxy-7-oxo-5beta-cholanate + H+ + NADH  (cytosol)

2. 7-alpha hydroxysteroid dehydrogenase, NAD+ dependent, cholate specific, periplasmatic
   Cholate [periplasm] + NAD+ [cytosol] <=> 3alpha,12alpha-Dihydroxy-7-oxo-5beta-cholanate [periplasm] + H+ [cytosol] + NADH [cytosol]

3. 7-alpha hydroxysteroid dehydrogenase, NAD+ dependent, chenodeoxycholate specific, periplasmatic
   chenodeoxycholate [periplasm] + NAD+ [cytosol] <=> 7-Dehydrochenodeoxycholate [periplasm] + H+ [cytosol] + NADH [cytosol]

4. Glycodeoxycholate hydrolysis by bile salt hydrolase (EC 3.5.1.24), periplasmatic
   Glycodeoxycholic Acid + H2O => deoxycholic acid + Glycine + H+  (periplasm)

5. rxn03289
   3alpha,7alpha,12alpha,24-Tetrahydroxy-5beta-cholestanoyl-CoA + NAD+ <=> 3alpha,7alpha,12alpha-trihydroxy-24-oxo-5beta-cholestan-26-oyl-CoA(4-) + H+ + NADH  (cytosol)
   Genes: EC91649_RS01265 or EC91649_RS19185

6. Taurodeoxycholate hydrolysis by bile salt hydrolase (EC 3.5.1.24), periplasmatic
   H2O + Taurodeoxycholic acid => deoxycholic acid + Taurine  (periplasm)

Subsystem: Bile acid metabolism